Microbial metabolism in diverse environments - Thermosphaera chiliense
KEGG pathway tcs01120
Organism: Thermosphaera chiliense (Prokaryotes > Archaea > Thermoproteota > Thermosphaera)
The steps and any description are KEGG's general ones. This genome's genes are matched to them by orthology.
Only part of this genome's gene assignments is listed here.
Class: Pathway map

Pentose phosphate pathway, archaea, fructose-6P => ribose-5P (module M00580, complete in this genome)
Step 1: D-Fructose 6-phosphate <=> D-arabino-Hex-3-ulose 6-phosphate. D-arabino-Hex-3-ulose 6-phosphate <=> D-Fructose 6-phosphate (R05339, EC 5.3.1.27). Catalysed by 6-phospho-3-hexuloisomerase: hxlB (IMZ38_06195).
Step 2: D-arabino-Hex-3-ulose 6-phosphate <=> D-Ribulose 5-phosphate. D-Ribulose 5-phosphate + Formaldehyde <=> D-arabino-Hex-3-ulose 6-phosphate (R05338, EC 4.1.2.43). Catalysed by 3-hexulose-6-phosphate synthase: IMZ38_03175.
Step 3: D-Ribulose 5-phosphate <=> D-Ribose 5-phosphate. D-Ribose 5-phosphate <=> D-Ribulose 5-phosphate (R01056, EC 5.3.1.6). Catalysed by ribose 5-phosphate isomerase A: rpiA (IMZ38_04285).

Further reactions
Acetyl-CoA <=> Malonyl-CoA. ATP + Acetyl-CoA + HCO3- <=> ADP + Orthophosphate + Malonyl-CoA (R00742, EC 6.4.1.2). Catalysed by acetyl-CoA carboxylase, biotin carboxylase subunit: IMZ38_04850; acetyl-CoA/propionyl-CoA carboxylase: IMZ38_05465; biotin carboxyl carrier protein: IMZ38_05470.
Propanoyl-CoA <=> (S)-Methylmalonyl-CoA. ATP + Propanoyl-CoA + HCO3- <=> ADP + Orthophosphate + (S)-Methylmalonyl-CoA (R01859, EC 6.4.1.3). Catalysed by acetyl-CoA/propionyl-CoA carboxylase: IMZ38_05465; biotin carboxyl carrier protein: IMZ38_05470.
Acetoacetyl-CoA <=> Acetyl-CoA. 2 Acetyl-CoA <=> CoA + Acetoacetyl-CoA (R00238, EC 2.3.1.9). Catalysed by acetyl-CoA C-acetyltransferase: IMZ38_05460.
Succinate <=> Succinyl-CoA. ATP + Succinate + CoA <=> ADP + Orthophosphate + Succinyl-CoA (R00405, EC 6.2.1.5). Catalysed by succinyl-CoA synthetase alpha subunit: sucD (IMZ38_02835); succinyl-CoA synthetase beta subunit: sucC (IMZ38_02830).
CO2 + D-Ribulose 1,5-bisphosphate <=> 3-Phospho-D-glycerate. D-Ribulose 1,5-bisphosphate + CO2 + H2O <=> 2 3-Phospho-D-glycerate (R00024, EC 4.1.1.39). Catalysed by ribulose-bisphosphate carboxylase large chain: rbcL (IMZ38_02205).
3-Phospho-D-glycerate <=> 3-Phospho-D-glyceroyl phosphate. ATP + 3-Phospho-D-glycerate <=> ADP + 3-Phospho-D-glyceroyl phosphate (R01512, EC 2.7.2.3). Catalysed by phosphoglycerate kinase: IMZ38_06060.
D-Glyceraldehyde 3-phosphate <=> Glycerone phosphate (R01015, EC 5.3.1.1). Catalysed by triosephosphate isomerase (TIM): IMZ38_01345.
2-Phospho-D-glycerate <=> Phosphoenolpyruvate. 2-Phospho-D-glycerate <=> Phosphoenolpyruvate + H2O (R00658, EC 4.2.1.11). Catalysed by enolase 1/2/3: eno (IMZ38_06650).
3-Oxopropanoate <=> Acetyl-CoA. 3-Oxopropanoate + CoA + NAD+ <=> Acetyl-CoA + CO2 + NADH + H+ (R00705, EC 1.2.1.18, 1.2.1.27). Catalysed by malonate-semialdehyde dehydrogenase (acetylating) / methylmalonate-semialdehyde dehydrogenase: IMZ38_06960.
3-Oxopropanoate <=> Acetyl-CoA. 3-Oxopropanoate + CoA + NADP+ <=> Acetyl-CoA + CO2 + NADPH + H+ (R00706, EC 1.2.1.18). Catalysed by malonate-semialdehyde dehydrogenase (acetylating) / methylmalonate-semialdehyde dehydrogenase: IMZ38_06960.
3'-Phosphoadenylyl sulfate <=> Sulfite. Thioredoxin + 3'-Phosphoadenylyl sulfate <=> Thioredoxin disulfide + Sulfite + Adenosine 3',5'-bisphosphate (R02021, EC 1.8.4.8). Catalysed by phosphoadenosine phosphosulfate reductase: IMZ38_01950.
Acetate <=> Acetyl-CoA. ATP + Acetate + CoA <=> ADP + Acetyl-CoA + Orthophosphate (R00229, EC 6.2.1.13). Catalysed by acetate---CoA ligase (ADP-forming) subunit beta: IMZ38_05865.
Pyruvate <=> Phosphoenolpyruvate. ATP + Pyruvate <=> ADP + Phosphoenolpyruvate (R00200, EC 2.7.1.40). Catalysed by pyruvate kinase: pyk (IMZ38_01365).
Pyruvate <=> Acetyl-CoA. Pyruvate + CoA + NAD+ <=> Acetyl-CoA + CO2 + NADH + H+ (R00209, EC 1.2.1.104). Catalysed by dihydrolipoyl dehydrogenase: lpdA (IMZ38_05510).
2-Oxoglutarate <=> Succinyl-CoA. 2-Oxoglutarate + CoA + NAD+ <=> Succinyl-CoA + CO2 + NADH + H+ (R08549, EC 1.2.1.105). Catalysed by dihydrolipoyl dehydrogenase: lpdA.
(S)-4-Amino-5-oxopentanoate <=> 5-Aminolevulinate. 5-Aminolevulinate <=> (S)-4-Amino-5-oxopentanoate (R02272, EC 5.4.3.8). Catalysed by glutamate-1-semialdehyde 2,1-aminomutase: IMZ38_06945.
D-Ribose 5-phosphate <=> 5-Phospho-alpha-D-ribose 1-diphosphate. ATP + D-Ribose 5-phosphate <=> AMP + 5-Phospho-alpha-D-ribose 1-diphosphate (R01049, EC 2.7.6.1). Catalysed by ribose-phosphate pyrophosphokinase: prs (IMZ38_06830).
2-Phospho-D-glycerate <=> 3-Phospho-D-glycerate (R01518, EC 5.4.2.12). Catalysed by 2,3-bisphosphoglycerate-independent phosphoglycerate mutase: apgM (IMZ38_04380).

Modules complete in this genome
Pentose phosphate pathway, archaea, fructose-6P => ribose-5P (M00580)
